One subsystem of Gut microbiome atlas model msp_0005, a genome-scale metabolic model of Escherichia coli (metagenomic species pangenome msp_0005): 14 reactions.
The model file names no subsystems; reactions are grouped by the subsystem or pathway that their identifiers have in BiGG, VMH, KEGG or MetaCyc, so a group may be only a fragment of its pathway.

1. UDP-N-acetylmuramoyl-L-alanyl-D-glutamyl-L-lysine:alanyl-D-alanine, EC 6.3.2.10
   ATP + Ala-Ala + UDP-N-acetylmuramoyl-L-alanyl-D-glutamyl-L-lysine → ADP + Phosphate + H+ + UDP-N-acetylmuramoyl-L-alanyl-D-glutamyl-L-lysyl-D-alanyl-D-alanine  (cytosol)

2. UDP-N-acetylmuramoyl-L-alanyl-D-glutamyl-L-lysine:alanyl-D-alanine, EC 6.3.2.10
   ATP + Ala-Ala + UDP-N-acetylmuramoyl-L-alanyl-gamma-D-glutamyl-L-lysine → ADP + Phosphate + H+ + UDPMurAc(oyl-L-Ala-D-gamma-Glu-L-Lys-D-Ala-D-Ala)  (cytosol)

3. UDPMurAc(oyl-L-Ala-D-gamma-Glu-L-Lys-D-Ala-D-Ala):undecaprenyl-, EC 2.7.8.13
   Undecaprenylphosphate + UDPMurAc(oyl-L-Ala-D-gamma-Glu-L-Lys-D-Ala-D-Ala) ⇌ UMP + MurAc(oyl-L-Ala-D-gamma-Glu-L-Lys-D-Ala-D-Ala)-diphospho- undecaprenol  (cytosol)

4. UDPMurAc(oyl-L-Ala-D-gamma-Glu-L-Lys-D-Ala-D-Ala):undecaprenyl-, EC 2.7.8.13
   Undecaprenylphosphate + UDP-N-acetylmuramoyl-L-alanyl-D-glutamyl-6-carboxy-L-lysyl-D-alanyl- D-alanine ⇌ UMP + Undecaprenyl-diphospho-N-acetylmuramoyl-L-alanyl-D-glutamyl-meso-2-6-diaminopimeloyl-D-alanyl-D-alanine  (cytosol)

5. UDP-N-acetylglucosamine-N-acetylmuramyl-(pentapeptide)pyrophosphoryl-undecaprenol N-acetylglucosamine transferase, EC 2.4.1.227
   UDP-N-acetylglucosamine + Undecaprenyl-diphospho-N-acetylmuramoyl-L-alanyl-D-glutamyl-meso-2-6-diaminopimeloyl-D-alanyl-D-alanine ⇌ UDP + Undecaprenyl-diphospho-N-acetylmuramoyl--N-acetylglucosamine-L-ala-D-glu-meso-2-6-diaminopimeloyl-D-ala-D-ala  (cytosol)

6. UDP-N-acetylglucosamine-N-acetylmuramyl-(pentapeptide)pyrophosphoryl-undecaprenol N-acetylglucosamine transferase, EC 2.4.1.227
   UDP-N-acetylglucosamine + MurAc(oyl-L-Ala-D-gamma-Glu-L-Lys-D-Ala-D-Ala)-diphospho- undecaprenol ⇌ UDP + Undecaprenyl-diphospho-N-acetylmuramoyl-(N-acetylglucosamine)-L-alanyl-gamma-D-glutamyl-L-lysyl-D-alanyl-D-alanine  (cytosol)

7. Undecaprenyl-diphospho-N-acetylmuramoyl-(N-acetylglucosamine)-, EC 6.3.1.2
   ATP + NH3 + Undecaprenyl-diphospho-N-acetylmuramoyl-(N-acetylglucosamine)-L-alanyl-gamma-D-glutamyl-L-lysyl-D-alanyl-D-alanine → ADP + Phosphate + H+ + Undecaprenyl-diphospho-N-acetylmuramoyl-(N-acetylglucosamine)-L-alanyl-D-isoglutaminyl-L-lysyl-D-alanyl-D-alanine  (cytosol)

8. glycyl-tRNA:undecaprenyl-diphospho-N-acetylmuramoyl-(N-acetylglucosamine)-L-alanyl-D-isoglutaminyl-L-lysyl-D-alanyl-D-alanine N6-glycyltransferase, EC 2.3.2.-
   Undecaprenyl-diphospho-N-acetylmuramoyl-(N-acetylglucosamine)-L-alanyl-D-isoglutaminyl-L-lysyl-D-alanyl-D-alanine + Glycyl-tRNA(Gly) ⇌ tRNA(Gly) + Und-PP-MurNAc-(GlcNAc)-L-Ala-D-isoglutaminyl-L-Lys-(Gly)-D-Ala-D-Ala  (cytosol)

9. glycyl-tRNA:undecaprenyl-diphospho-N-acetylmuramoyl-(N-acetylglucosamine)-L-alanyl-D-isoglutaminyl-L-lysyl-(glycyl)-D-alanyl-D-alanine glycyltransferase, EC 2.3.2.-
   2 Glycyl-tRNA(Gly) + Und-PP-MurNAc-(GlcNAc)-L-Ala-D-isoglutaminyl-L-Lys-(Gly)-D-Ala-D-Ala ⇌ 2 tRNA(Gly) + Und-PP-MurNAc-(GlcNAc)-L-Ala-D-isoglutaminyl-L-Lys-(Gly)3-D-Ala-D-Ala  (cytosol)

10. glycyl-tRNA:undecaprenyl-diphospho-N-acetylmuramoyl-(N-acetylglucosamine)-L-alanyl-D-isoglutaminyl-L-lysyl-(glycyl)3-D-alanyl-D-alanine glycyltransferase, EC 2.3.2.-
   2 Glycyl-tRNA(Gly) + Und-PP-MurNAc-(GlcNAc)-L-Ala-D-isoglutaminyl-L-Lys-(Gly)3-D-Ala-D-Ala ⇌ Undecaprenyl-diphospho-N-acetylmuramoyl-(N-acetylglucosamine)-L- alanyl-D-isoglutaminyl-L-lysyl-(glycyl)5-D-alanyl-D-alanine + 2 tRNA(Gly)  (cytosol)

11. L-alanyl-tRNA:undecaprenyl-diphospho-N-acetylmuramoyl-(N-acetylglucosamine)-L-alanyl-gamma-D-glutamyl-L-lysyl-D-alanyl-D-alanine N6-alanyltransferase, EC 2.3.2.10
   Undecaprenyl-diphospho-N-acetylmuramoyl-(N-acetylglucosamine)-L-alanyl-gamma-D-glutamyl-L-lysyl-D-alanyl-D-alanine + L-Alanyl-tRNA ⇌ tRNA(Ala) + Undecaprenyl-diphospho-N-acetylmuramoyl-(N-acetylglucosamine)-L-alanyl-gamma-D-glutamyl-L-lysyl-(L-alanyl)-D-alanyl-D-alanine  (cytosol)

12. L-alanyl-tRNA:undecaprenyl-diphospho-N-acetylmuramoyl-(N-acetylglucosamine)-L-alanyl-gamma-D-glutamyl-L-lysyl-(L-alanyl)-D-alanyl-D-alanine alanyltransferase, EC 2.3.2.-
   L-Alanyl-tRNA + Undecaprenyl-diphospho-N-acetylmuramoyl-(N-acetylglucosamine)-L-alanyl-gamma-D-glutamyl-L-lysyl-(L-alanyl)-D-alanyl-D-alanine ⇌ tRNA(Ala) + Undecaprenyl-diphospho-N-acetylmuramoyl-(N-acetylglucosamine)-L-alanyl-gamma-D-glutamyl-L-lysyl-(L-alanyl-L-alanyl)-D-alanyl-D-alanine  (cytosol)

13. ATP:undecaprenol phosphotransferase, EC 2.7.1.66
   ATP + Undecaprenol → ADP + Undecaprenylphosphate  (cytosol)

14. Undecaprenyl-diphosphate phosphohydrolase, EC 3.6.1.27
   H2O + Bactoprenyl diphosphate → Phosphate + H+ + Undecaprenylphosphate  (cytosol)

Subsystem: Peptidoglycan biosynthesis